AGORA2 Escherichia coli PA32: Glycolysis/gluconeogenesis
Organism: Escherichia coli PA32
33 reactions and 42 genes.

1. 6-phospho-beta-glucosidase (6PHBG), EC 3.2.1.86
   H2O + Salicin 6-phosphate → 2-(Hydroxymethyl)phenol + D-Glucose 6-phosphate  (cytosol)
   Genes: ECPA32_RS07495

2. alpha-D-Glucose 6-phosphate ketol-isomerase (G6PI), EC 5.3.1.9
   D-Glucose 6-phosphate ⇌ beta-D-glucose 6-phosphate  (cytosol)
   Genes: ECPA32_RS01795

3. beta-D-Glucose 6-phosphate ketol-isomerase (G6PI3), EC 5.3.1.9
   beta-D-glucose 6-phosphate ⇌ D-Fructose 6-phosphate  (cytosol)
   Genes: ECPA32_RS01795

4. Phosphofructokinase (PFK), EC 2.7.1.11
   ATP + D-Fructose 6-phosphate → ADP + D-Fructose 1,6-bisphosphate + H+  (cytosol)
   Genes: 1005503.3.2319_23.peg or 1005503.3.4757_22.peg

5. Fructose-Bisphosphate Aldolase (FBA), EC 4.1.2.13
   D-Fructose 1,6-bisphosphate ⇌ Dihydroxyacetone phosphate + Glyceraldehyde 3-phosphate  (cytosol)
   Genes: 1005503.3.2797_4.peg or 1005503.3.3699_5.peg or 1005503.3.4265_5.peg

6. Triose-Phosphate Isomerase (TPI), EC 5.3.1.1
   Dihydroxyacetone phosphate ⇌ Glyceraldehyde 3-phosphate  (cytosol)
   Genes: 1005503.3.4760_45.peg

7. Glyceraldehyde-3-Phosphate Dehydrogenase (GAPD), EC 1.2.1.12, 1.2.1.59
   Glyceraldehyde 3-phosphate + NAD+ + phosphate ⇌ 3-Phospho-D-glyceroyl phosphate + H+ + NADH  (cytosol)
   Genes: ECPA32_RS15590 or ECPA32_RS13495

8. Acylphosphatase (ACYP), EC 3.6.1.7
   3-Phospho-D-glyceroyl phosphate + H2O → 3-Phospho-D-glycerate + H+ + phosphate  (cytosol)
   Genes: ECPA32_RS19430

9. Phosphoglycerate Kinase (PGK), EC 2.7.2.3
   3-Phospho-D-glycerate + ATP ⇌ 3-Phospho-D-glyceroyl phosphate + ADP  (cytosol)
   Genes: 1005503.3.3700_30.peg

10. Phosphoglycerate Mutase (PGM), EC 5.4.2.1, 5.4.2.11, 5.4.2.12
   D-Glycerate 2-phosphate ⇌ 3-Phospho-D-glycerate  (cytosol)
   Genes: 1005503.3.4417_34.peg or 1005503.3.5237_33.peg or 1005503.3.910_33.peg

11. Fructose-Bisphosphatase (FBP), EC 3.1.3.11
   D-Fructose 1,6-bisphosphate + H2O → D-Fructose 6-phosphate + phosphate  (cytosol)
   Genes: 1005503.3.3709_10.peg or 1005503.3.4766_10.peg or 1005503.3.5086_8.peg

12. Glucose-6-Phosphate Isomerase (PGI), EC 5.3.1.9
   D-Glucose 6-phosphate ⇌ D-Fructose 6-phosphate  (cytosol)
   Genes: 1005503.3.4868_27.peg

13. phosphoglucomutase (PGMT2), EC 5.4.2.2
   beta D-Glucose 1-phosphate ⇌ beta-D-glucose 6-phosphate  (cytosol)
   Genes: ECPA32_RS15925

14. Phosphoglucomutase (PGMT), EC 5.4.2.2, 5.4.2.5, 5.4.2.8
   D-Glucose 1-phosphate ⇌ D-Glucose 6-phosphate  (cytosol)
   Genes: ECPA32_RS21045

15. Salicin 6 phosphate glucohydrolase (6PHBG2), EC 3.2.1.86
   H2O + Salicin 6-phosphate → 2-(Hydroxymethyl)phenol + beta-D-glucose 6-phosphate  (cytosol)
   Genes: ECPA32_RS08455 or ECPA32_RS07495

16. Arbutin 6-phosphate glucohydrolase (AB6PGH), EC 3.2.1.86
   Arbutin 6-phosphate + H2O → D-Glucose 6-phosphate + Hydroquinone  (cytosol)
   Genes: ECPA32_RS07495

17. Arbutin 6-phosphate glucohydrolase (AB6PGH2), EC 3.2.1.86
   Arbutin 6-phosphate + H2O → beta-D-glucose 6-phosphate + Hydroquinone  (cytosol)
   Genes: ECPA32_RS08455 or ECPA32_RS07495

18. Acetyl Coenzyme A Synthetase (ACS), EC 6.2.1.1
   Acetate + ATP + CoA → Acetyl-CoA + AMP + Diphosphate  (cytosol)
   Genes: ECPA32_RS01575

19. pyruvate dehydrogenase (dihydrolipoamide) reversible (PDHbr), EC 2.3.1.12
   S-Acetyldihydrolipoamide + CoA ⇌ Acetyl-CoA + dihydrolipoamide  (cytosol)
   Genes: ECPA32_RS23770

20. pyruvate dehydrogenase (dihydrolipoamide dehydrogenase) (PDHc), EC 1.8.1.4
   dihydrolipoamide + NAD+ → H+ + lipoamide + NADH  (cytosol)
   Genes: ECPA32_RS23765 or ECPA32_RS23765 or ECPA32_RS22890

21. alcohol dehydrogenase (ethanol) (ALCD2x), EC 1.1.1.1, 1.1.1.71
   Ethanol + NAD+ ⇌ Acetaldehyde + H+ + NADH  (cytosol)
   Genes: ECPA32_RS16660 or ECPA32_RS04110 or ECPA32_RS15315 or ECPA32_RS22740 or ECPA32_RS00615

22. 6-phospho-beta-glucosidase (BGLA1), EC 3.2.1.86
   6-Phospho-beta-D-glucosyl-(1,4)-D-glucose + H2O → D-Glucose 6-phosphate + D-glucose  (cytosol)
   Genes: ECPA32_RS07495

23. aldose 1-epimerase (glucose), reversible (GALM1r), EC 5.1.3.3
   beta D-glucose ⇌ D-glucose  (cytosol)
   Genes: ECPA32_RS20705

24. Hexokinase (D-Glucose:ATP) (HEX1), EC 2.7.1.1, 2.7.1.2
   ATP + D-glucose → ADP + D-Glucose 6-phosphate + H+  (cytosol)
   Genes: ECPA32_RS09895

25. Enolase (ENO), EC 4.2.1.11
   D-Glycerate 2-phosphate ⇌ H2O + Phosphoenolpyruvate  (cytosol)
   Genes: 1005503.3.3536_3.peg

26. Pyruvate Kinase (PYK), EC 2.7.1.40
   ADP + H+ + Phosphoenolpyruvate → ATP + Pyruvate  (cytosol)
   Genes: 1005503.3.2271_36.peg or 1005503.3.2462_36.peg

27. L-Lactate Dehydrogenase (LDH_L), EC 1.1.1.27
   L-lactate + NAD+ ⇌ H+ + NADH + Pyruvate  (cytosol)
   Genes: ECPA32_RS04040

28. phosphoenolpyruvate synthase (PPS), EC 2.7.9.2
   ATP + H2O + Pyruvate → AMP + 2 H+ + Phosphoenolpyruvate + phosphate  (cytosol)
   Genes: ECPA32_RS13880

29. fructose-1-phosphate kinase (FRUK), EC 2.7.1.56
   ATP + D-Fructose 1-phosphate → ADP + D-Fructose 1,6-bisphosphate + H+  (cytosol)
   Genes: ECPA32_RS11135 and unknown gene

30. Glucose-1-phosphatase, irreversible (G1PPi)
   D-Glucose 1-phosphate + H2O → D-glucose + phosphate  (cytosol)
   Genes: ECPA32_RS18875

31. glucose-1-phosphate adenylyltransferase (GLGC), EC 2.7.7.27
   ATP + D-Glucose 1-phosphate + H+ → ADP alpha-D-glucoside(2-) + Diphosphate  (cytosol)
   Genes: ECPA32_RS05050 and unknown gene

32. ATPD-glucose 6-phosphotransferase (HEXb), EC 2.7.1.1
   ATP + beta D-glucose → ADP + beta-D-glucose 6-phosphate + H+  (cytosol)
   Genes: ECPA32_RS09895

33. Phosphofructokinase (PFK_2), EC 2.7.1.11
   ATP + D-Tagatose 6-phosphate → ADP + H+ + D-Tagatose 1,6-biphosphate  (cytosol)
   Genes: (ECPA32_RS11135 and unknown gene) or ECPA32_RS02350